KBase model GCF_001457455.1: Amino sugar and nucleotide sugar metabolism
Organism: Corynebacterium diphtheriae
11 reactions and 10 genes.
The model file names no subsystems; reactions are grouped by the subsystem or pathway that their identifiers have in BiGG, VMH, KEGG or MetaCyc, so a group may be only a fragment of its pathway.

1. N-Acetyl-D-glucosamine-6-phosphate amidohydrolase (rxn01484_c0), EC 3.5.1.25
   H2O + N-Acetyl-D-glucosamine 6-phosphate <-> Acetate + D-Glucosamine phosphate  (cytosol)
   Genes: AT687_RS02210

2. D-glucosamine-6-phosphate aminohydrolase (ketol isomerizing) (rxn00552_c0), EC 3.5.99.6
   H2O + D-Glucosamine phosphate -> NH3 + D-fructose-6-phosphate  (cytosol)
   Genes: nagB [AT687_RS02215]

3. D-Glucosamine 1-phosphate 1,6-phosphomutase (rxn01485_c0), EC 5.4.2.10
   D-Glucosamine1-phosphate <-> D-Glucosamine phosphate  (cytosol)
   Genes: glmM [AT687_RS02415]

4. ATP:N-acyl-D-mannosamine 6-phosphotransferase (rxn01951_c0), EC 2.7.1.60
   ATP + N-Acetyl-D-mannosamine <-> ADP + H+ + N-Acetylmannosamine 6-phosphate  (cytosol)
   Genes: AT687_RS02200

5. N-Acetyl-D-glucosamine 6-phosphate 2-epimerase (rxn01506_c0), EC 5.1.3.9
   N-Acetyl-D-glucosamine 6-phosphate <-> N-Acetylmannosamine 6-phosphate  (cytosol)
   Genes: AT687_RS02205

6. UDP-N-acetylmuramate:NADP+ oxidoreductase (rxn02285_c0), EC 1.1.1.158, 1.3.1.98
   NADP + UDP-MurNAc <-> NADPH + H+ + UDP-N-acetylglucosamine enolpyruvate  (cytosol)
   Genes: AT687_RS01480

7. Phosphoenolpyruvate:UDP-N-acetyl-D-glucosamine 1-carboxyvinyl-transferase (rxn00461_c0), EC 2.5.1.7
   UDP-N-acetylglucosamine + Phosphoenolpyruvate <-> Phosphate + UDP-N-acetylglucosamine enolpyruvate  (cytosol)
   Genes: murA [AT687_RS09105]

8. chitobiose N-acetylglucosaminohydrolase (rxn00016_c0), EC 3.2.1.52
   H2O + Chitobiose -> 2 N-Acetyl-D-glucosamine  (cytosol)
   Genes: AT687_RS10595

9. Acetyl-CoA:D-glucosamine-1-phosphate N-acetyltransferase (rxn03638_c0), EC 2.3.1.157
   Acetyl-CoA + D-Glucosamine1-phosphate -> CoA + H+ + N-Acetyl-D-glucosamine1-phosphate  (cytosol)
   Genes: glmU [AT687_RS03910]

10. UTP:N-acetyl-alpha-D-glucosamine-1-phosphate uridylyltransferase (rxn00293_c0), EC 2.7.7.23
   UTP + N-Acetyl-D-glucosamine1-phosphate <-> PPi + UDP-N-acetylglucosamine  (cytosol)
   Genes: glmU [AT687_RS03910]

11. UDP-N-acetyl-D-glucosamine 4-epimerase (rxn00295_c0), EC 5.1.3.2, 5.1.3.7
   UDP-N-acetylglucosamine <-> UDP-N-acetyl-D-galactosamine  (cytosol)
   Genes: galE [AT687_RS06930]